Transport in Sinorhizobium meliloti BL225C (part 2 of 2)
Subsystem of Sinorhizobium_meliloti_BL225C_SEED_model (diCenzo-GC/S_meliloti_pSymA_swapping), a genome-scale metabolic model of Sinorhizobium meliloti BL225C. It holds 117 reactions and 250 genes.
The model file names no subsystems; reactions are grouped by the subsystem or pathway that their identifiers have in BiGG, VMH, KEGG or MetaCyc, so a group may be only a fragment of its pathway.

55. L-Leucine-ABC transport, EC 3.6.3.22
   ATP [cytosol_0] + H2O [cytosol_0] + L-Leucine [extracellular_0] → H+ [cytosol_0] + Phosphate [cytosol_0] + ADP [cytosol_0] + L-Leucine [cytosol_0]
   Genes: (Annotated_BL225C.CDS.7681 or Annotated_BL225C.CDS.8640 or Annotated_BL225C.CDS.9437) or (Annotated_BL225C.CDS.9939 or Annotated_BL225C.CDS.9441) or (Annotated_BL225C.CDS.13466 or Annotated_BL225C.CDS.9439 or Annotated_BL225C.CDS.9937) or Annotated_BL225C.CDS.9440 or (Annotated_BL225C.CDS.9546 or Annotated_BL225C.CDS.13463 or Annotated_BL225C.CDS.9442)

56. Hypoxanthine ion-coupled transport
   HYXN [extracellular_0] + H+ [extracellular_0] ⇌ HYXN [cytosol_0] + H+ [cytosol_0]
   Genes: Annotated_BL225C.CDS.12137 or Annotated_BL225C.CDS.5916

57. Potassium ABC transporter, EC 3.6.3.10, 3.6.3.12, 7.2.2.d
   ATP [cytosol_0] + H2O [cytosol_0] + K+ [extracellular_0] → H+ [cytosol_0] + Phosphate [cytosol_0] + ADP [cytosol_0] + K+ [cytosol_0]
   Genes: Annotated_BL225C.CDS.10880 or Annotated_BL225C.CDS.10878 or Annotated_BL225C.CDS.10879

58. Fe(III)dicitrate-ABC transport, EC 3.6.3.34, 7.2.2.r
   Fe(III)dicitrate [extracellular_0] + ATP [cytosol_0] + H2O [cytosol_0] → Fe(III)dicitrate [cytosol_0] + H+ [cytosol_0] + Phosphate [cytosol_0] + ADP [cytosol_0]
   Genes: Annotated_BL225C.CDS.13673 and unknown gene

59. Malate transport via proton symport (2 H)
   L-Malate [extracellular_0] + 2 H+ [extracellular_0] ⇌ L-Malate [cytosol_0] + 2 H+ [cytosol_0]
   Genes: Annotated_BL225C.CDS.13418

60. iron (II) transport via ABC system
   ATP [cytosol_0] + H2O [cytosol_0] + Fe2+ [extracellular_0] → H+ [cytosol_0] + Phosphate [cytosol_0] + Fe2+ [cytosol_0] + ADP [cytosol_0]
   Genes: unknown gene

61. 3-phenylpropionate transport via proton symport, reversible
   H+ [extracellular_0] + Phenylpropanoate [extracellular_0] ⇌ H+ [cytosol_0] + Phenylpropanoate [cytosol_0]
   Genes: Annotated_BL225C.CDS.8721

62. Isethionate transport via ABC system
   ATP [cytosol_0] + Isethionate [extracellular_0] + H2O [cytosol_0] → H+ [cytosol_0] + Isethionate [cytosol_0] + Phosphate [cytosol_0] + ADP [cytosol_0]
   Genes: unknown genes and Annotated_BL225C.CDS.13461

63. chlorideion transport out via diffusion
   Cl- [extracellular_0] ⇌ Cl- [cytosol_0]
   Genes: unknown gene

64. Biotin ABC transporter
   ATP [cytosol_0] + H2O [cytosol_0] + BIOT [extracellular_0] → H+ [cytosol_0] + Phosphate [cytosol_0] + BIOT [cytosol_0] + ADP [cytosol_0]
   Genes: Annotated_BL225C.CDS.7645

65. Dipeptide transport via ABC system (gly-glu)
   ATP [cytosol_0] + H2O [cytosol_0] + gly-glu-L [extracellular_0] → H+ [cytosol_0] + Phosphate [cytosol_0] + gly-glu-L [cytosol_0] + ADP [cytosol_0]
   Genes: (Annotated_BL225C.CDS.12043 or Annotated_BL225C.CDS.7484 or Annotated_BL225C.CDS.9370) or Annotated_BL225C.CDS.12531 or Annotated_BL225C.CDS.12529

66. phosphate ABC transporter permease protein
   H+ [cytosol_0] + PPi [cytosol_0] → H+ [extracellular_0] + PPi [extracellular_0]
   Genes: Annotated_BL225C.CDS.7530 or Annotated_BL225C.CDS.10427

67. Potassium uptake, EC 1.A.1.-.-
   K+ [extracellular_0] ⇌ K+ [cytosol_0]
   Genes: Annotated_BL225C.CDS.8953 or Annotated_BL225C.CDS.4543 or Annotated_BL225C.CDS.12635 or Annotated_BL225C.CDS.11317 or Annotated_BL225C.CDS.11606 or Annotated_BL225C.CDS.7696 or Annotated_BL225C.CDS.5136 or Annotated_BL225C.CDS.11276

68. ethanesulfonate transport via ABC system
   ATP [cytosol_0] + H2O [cytosol_0] + ethanesulfonate [extracellular_0] → H+ [cytosol_0] + Phosphate [cytosol_0] + ADP [cytosol_0] + ethanesulfonate [cytosol_0]
   Genes: unknown genes and Annotated_BL225C.CDS.13461

69. Dipeptide transport via ABC system (gly-gln), EC 3.6.3.23, 3.A.1.5.-
   ATP [cytosol_0] + H2O [cytosol_0] + Gly-Gln [extracellular_0] → H+ [cytosol_0] + Phosphate [cytosol_0] + ADP [cytosol_0] + Gly-Gln [cytosol_0]
   Genes: (Annotated_BL225C.CDS.12043 or Annotated_BL225C.CDS.7484 or Annotated_BL225C.CDS.9370) or Annotated_BL225C.CDS.12531 or Annotated_BL225C.CDS.12529

70. Dipeptide transport via ABC system (gly-asn), EC 3.A.1.5.-
   gly-asn-L [extracellular_0] + ATP [cytosol_0] + H2O [cytosol_0] → H+ [cytosol_0] + gly-asn-L [cytosol_0] + Phosphate [cytosol_0] + ADP [cytosol_0]
   Genes: (Annotated_BL225C.CDS.12043 or Annotated_BL225C.CDS.7484 or Annotated_BL225C.CDS.9370) or Annotated_BL225C.CDS.12531 or Annotated_BL225C.CDS.12529

71. cadmium transport out via ABC system, EC 3.6.3.3, 3.6.3.46, 3.A.3.-.-
   ATP [cytosol_0] + H2O [cytosol_0] + Cd2+ [cytosol_0] → H+ [cytosol_0] + Phosphate [cytosol_0] + Cd2+ [extracellular_0] + ADP [cytosol_0]
   Genes: Annotated_BL225C.CDS.12381 or Annotated_BL225C.CDS.10366 or Annotated_BL225C.CDS.10634

72. cadminum transport out via antiport
   H+ [extracellular_0] + Cd2+ [cytosol_0] + K+ [extracellular_0] ⇌ H+ [cytosol_0] + Cd2+ [extracellular_0] + K+ [cytosol_0]
   Genes: Annotated_BL225C.CDS.8944

73. Maltotriose transport via ABC system, EC 3.6.3.18
   ATP [cytosol_0] + H2O [cytosol_0] + Amylotriose [extracellular_0] → H+ [cytosol_0] + Phosphate [cytosol_0] + ADP [cytosol_0] + Amylotriose [cytosol_0]
   Genes: (Annotated_BL225C.CDS.12703 or Annotated_BL225C.CDS.13646 or Annotated_BL225C.CDS.13061 or Annotated_BL225C.CDS.13568) and (Annotated_BL225C.CDS.13062 or Annotated_BL225C.CDS.12704 or Annotated_BL225C.CDS.13644 or Annotated_BL225C.CDS.10954) and (Annotated_BL225C.CDS.12572 or Annotated_BL225C.CDS.12701 or Annotated_BL225C.CDS.13645 or Annotated_BL225C.CDS.13566 or Annotated_BL225C.CDS.12668 or Annotated_BL225C.CDS.13059) and (Annotated_BL225C.CDS.13569 or Annotated_BL225C.CDS.13647 or Annotated_BL225C.CDS.12702 or Annotated_BL225C.CDS.13060)

74. calcium transport in/out via proton antiporter, EC 2.A.19.-.-
   H+ [extracellular_0] + Ca2+ [cytosol_0] ⇌ H+ [cytosol_0] + Ca2+ [extracellular_0]
   Genes: Annotated_BL225C.CDS.7297

75. cytosine transport in via proton symport
   Cytosine [extracellular_0] + H+ [extracellular_0] ⇌ Cytosine [cytosol_0] + H+ [cytosol_0]
   Genes: Annotated_BL225C.CDS.7541

76. L-methionine S-oxide transport via ABC system
   ATP [cytosol_0] + H2O [cytosol_0] + L-Methionine S-oxide [extracellular_0] → H+ [cytosol_0] + Phosphate [cytosol_0] + L-Methionine S-oxide [cytosol_0] + ADP [cytosol_0]
   Genes: (Annotated_BL225C.CDS.11128 or Annotated_BL225C.CDS.9850) and Annotated_BL225C.CDS.9851 and Annotated_BL225C.CDS.780

77. cysteate transport via ABC system
   ATP [cytosol_0] + H2O [cytosol_0] + L-Cysteate [extracellular_0] → H+ [cytosol_0] + Phosphate [cytosol_0] + ADP [cytosol_0] + L-Cysteate [cytosol_0]
   Genes: unknown genes and Annotated_BL225C.CDS.13461

78. Mercury (Hg+2) ABC transporter
   ATP [cytosol_0] + H2O [cytosol_0] + Hg2+ [cytosol_0] → H+ [cytosol_0] + Phosphate [cytosol_0] + ADP [cytosol_0] + Hg2+ [extracellular_0]
   Genes: Annotated_BL225C.CDS.12381 or Annotated_BL225C.CDS.10366 or Annotated_BL225C.CDS.10634

79. butanesulfonate transport via ABC system
   ATP [cytosol_0] + H2O [cytosol_0] + butanesulfonate [extracellular_0] → H+ [cytosol_0] + Phosphate [cytosol_0] + ADP [cytosol_0] + butanesulfonate [cytosol_0]
   Genes: unknown genes and Annotated_BL225C.CDS.13461

80. Dipeptide transport via ABC system (ala-gly), EC 3.6.3.23, 3.A.1.5.-
   ATP [cytosol_0] + H2O [cytosol_0] + L-alanylglycine [extracellular_0] → H+ [cytosol_0] + Phosphate [cytosol_0] + L-alanylglycine [cytosol_0] + ADP [cytosol_0]
   Genes: (Annotated_BL225C.CDS.12043 or Annotated_BL225C.CDS.7484 or Annotated_BL225C.CDS.9370) or Annotated_BL225C.CDS.12531 or Annotated_BL225C.CDS.12529

81. MOPS transport via ABC system
   ATP [cytosol_0] + H2O [cytosol_0] + MOPS [extracellular_0] → H+ [cytosol_0] + Phosphate [cytosol_0] + ADP [cytosol_0] + MOPS [cytosol_0]
   Genes: unknown genes and Annotated_BL225C.CDS.13461

82. Cob(1)alamin transport via ABC system, EC 3.6.3.33
   ATP [cytosol_0] + H2O [cytosol_0] + Cbl [extracellular_0] → H+ [cytosol_0] + Phosphate [cytosol_0] + Cbl [cytosol_0] + ADP [cytosol_0]
   Genes: unknown gene and Annotated_BL225C.CDS.12153 and unknown genes

83. Thiamine transport in via proton symport
   H+ [extracellular_0] + Thiamin [extracellular_0] ⇌ H+ [cytosol_0] + Thiamin [cytosol_0]
   Genes: Annotated_BL225C.CDS.7541

84. nitrate transport in via proton symport
   H+ [extracellular_0] + Nitrate [extracellular_0] ⇌ H+ [cytosol_0] + Nitrate [cytosol_0]
   Genes: Annotated_BL225C.CDS.12951

85. Nitrate reductase (Ubiquinol-8), EC 1.7.99.4
   2 H+ [cytosol_0] + Ubiquinol-8 [cytosol_0] + Nitrate [cytosol_0] → Nitrite [cytosol_0] + 2 H+ [extracellular_0] + H2O [cytosol_0] + Ubiquinone-8 [cytosol_0]
   Genes: Annotated_BL225C.CDS.11683 or unknown genes and (Annotated_BL225C.CDS.11681 or Annotated_BL225C.CDS.11327) and (Annotated_BL225C.CDS.11682 or Annotated_BL225C.CDS.11326)) or Annotated_BL225C.CDS.12291

86. Proton sodium antiport
   H+ [cytosol_0] + Na+ [extracellular_0] ⇌ H+ [extracellular_0] + Na+ [cytosol_0]
   Genes: Annotated_BL225C.CDS.10670

87. Dipeptide transport via ABC system (gly-met), EC 3.6.3.23, 3.A.1.5.-
   ATP [cytosol_0] + Gly-Met [extracellular_0] + H2O [cytosol_0] → H+ [cytosol_0] + Gly-Met [cytosol_0] + Phosphate [cytosol_0] + ADP [cytosol_0]
   Genes: (Annotated_BL225C.CDS.12043 or Annotated_BL225C.CDS.7484 or Annotated_BL225C.CDS.9370) or Annotated_BL225C.CDS.12531 or Annotated_BL225C.CDS.12529

88. Uracil ion-coupled transport, EC 2.A.40.-.-
   Uracil [extracellular_0] + H+ [extracellular_0] ⇌ Uracil [cytosol_0] + H+ [cytosol_0]
   Genes: Annotated_BL225C.CDS.7541

89. arginine/ornithine antiporter
   Ornithine [cytosol_0] + L-Arginine [extracellular_0] ⇌ Ornithine [extracellular_0] + L-Arginine [cytosol_0]
   Genes: Annotated_BL225C.CDS.12106 or Annotated_BL225C.CDS.12107

90. D-Xylose-ABC transport
   Xylose [extracellular_0] + ATP [cytosol_0] + H2O [cytosol_0] → Xylose [cytosol_0] + H+ [cytosol_0] + Phosphate [cytosol_0] + ADP [cytosol_0]
   Genes: (Annotated_BL225C.CDS.9852 or Annotated_BL225C.CDS.13509 or Annotated_BL225C.CDS.11083 or Annotated_BL225C.CDS.13750) and (Annotated_BL225C.CDS.9526 or Annotated_BL225C.CDS.13752 or Annotated_BL225C.CDS.11085 or Annotated_BL225C.CDS.13507) and (Annotated_BL225C.CDS.11084 or Annotated_BL225C.CDS.9524 or Annotated_BL225C.CDS.13508 or Annotated_BL225C.CDS.13751)

91. Lead (Pb+2) ABC transporter
   ATP [cytosol_0] + H2O [cytosol_0] + Pb [cytosol_0] → H+ [cytosol_0] + Phosphate [cytosol_0] + ADP [cytosol_0] + Pb [extracellular_0]
   Genes: Annotated_BL225C.CDS.12381 or Annotated_BL225C.CDS.10366 or Annotated_BL225C.CDS.10634

92. cobalt transport in/out via permease (no H+)
   Co2+ [cytosol_0] ⇌ Co2+ [extracellular_0]
   Genes: Annotated_BL225C.CDS.7588 or Annotated_BL225C.CDS.10803 or Annotated_BL225C.CDS.7631 or Annotated_BL225C.CDS.10560 or Annotated_BL225C.CDS.4643

93. Maltose-ABC transport, EC 3.6.3.18, 3.6.3.19, 3.A.1.1.-
   ATP [cytosol_0] + Maltose [extracellular_0] + H2O [cytosol_0] → H+ [cytosol_0] + Maltose [cytosol_0] + Phosphate [cytosol_0] + ADP [cytosol_0]
   Genes: (Annotated_BL225C.CDS.12572 or Annotated_BL225C.CDS.12701 or Annotated_BL225C.CDS.13645 or Annotated_BL225C.CDS.13566 or Annotated_BL225C.CDS.12668 or Annotated_BL225C.CDS.13059) or ((Annotated_BL225C.CDS.12703 or Annotated_BL225C.CDS.13646 or Annotated_BL225C.CDS.13061 or Annotated_BL225C.CDS.13568) and (Annotated_BL225C.CDS.13062 or Annotated_BL225C.CDS.12704 or Annotated_BL225C.CDS.13644 or Annotated_BL225C.CDS.10954) and (Annotated_BL225C.CDS.13569 or Annotated_BL225C.CDS.13647 or Annotated_BL225C.CDS.12702 or Annotated_BL225C.CDS.13060)) or (unknown gene and Annotated_BL225C.CDS.10025 and unknown gene)

94. Gly-Phe ABC transporters, EC 3.A.1.5.-
   Gly-Phe [extracellular_0] + ATP [cytosol_0] + H2O [cytosol_0] → Gly-Phe [cytosol_0] + Phosphate [cytosol_0] + ADP [cytosol_0]
   Genes: (Annotated_BL225C.CDS.12043 or Annotated_BL225C.CDS.7484 or Annotated_BL225C.CDS.9370) or Annotated_BL225C.CDS.12531 or Annotated_BL225C.CDS.12529

95. Thiamin-ABC transport, EC 7.6.2.p
   ATP [cytosol_0] + H2O [cytosol_0] + Thiamin [extracellular_0] → H+ [cytosol_0] + Phosphate [cytosol_0] + ADP [cytosol_0] + Thiamin [cytosol_0]
   Genes: Annotated_BL225C.CDS.10159 and Annotated_BL225C.CDS.10161 and (Annotated_BL225C.CDS.10160 or Annotated_BL225C.CDS.11371)

96. Urea transport via facilitate diffusion
   Urea [extracellular_0] ⇌ Urea [cytosol_0]
   Genes: unknown gene

97. Putrescine-ABC transport, EC 3.6.3.31
   Putrescine [extracellular_0] + ATP [cytosol_0] + H2O [cytosol_0] → H+ [cytosol_0] + Putrescine [cytosol_0] + Phosphate [cytosol_0] + ADP [cytosol_0]
   Genes: (Annotated_BL225C.CDS.7468 or Annotated_BL225C.CDS.10200) and (Annotated_BL225C.CDS.12612 or Annotated_BL225C.CDS.13099 or Annotated_BL225C.CDS.9221 or Annotated_BL225C.CDS.9199) and (Annotated_BL225C.CDS.7469 or Annotated_BL225C.CDS.13003) and (Annotated_BL225C.CDS.9202 or Annotated_BL225C.CDS.9223 or Annotated_BL225C.CDS.13098 or Annotated_BL225C.CDS.12613) and (Annotated_BL225C.CDS.11629 or Annotated_BL225C.CDS.12161 or Annotated_BL225C.CDS.9201 or Annotated_BL225C.CDS.13097 or Annotated_BL225C.CDS.12614 or Annotated_BL225C.CDS.9222) and (Annotated_BL225C.CDS.12615 or Annotated_BL225C.CDS.13096 or Annotated_BL225C.CDS.9200 or Annotated_BL225C.CDS.9220) and (Annotated_BL225C.CDS.13004 or Annotated_BL225C.CDS.7470)

98. Cobalamin uptake in via ABC transport, EC 3.6.3.33
   ATP [cytosol_0] + H2O [cytosol_0] + Vitamin B12r [extracellular_0] → H+ [cytosol_0] + Phosphate [cytosol_0] + Vitamin B12r [cytosol_0] + ADP [cytosol_0]
   Genes: Annotated_BL225C.CDS.12153 and unknown genes

99. Dipeptide transport via ABC system (ala-thr), EC 3.A.1.5.-
   ATP [cytosol_0] + H2O [cytosol_0] + ala-L-Thr-L [extracellular_0] → H+ [cytosol_0] + Phosphate [cytosol_0] + ala-L-Thr-L [cytosol_0] + ADP [cytosol_0]
   Genes: (Annotated_BL225C.CDS.12043 or Annotated_BL225C.CDS.7484 or Annotated_BL225C.CDS.9370) or Annotated_BL225C.CDS.12531 or Annotated_BL225C.CDS.12529

100. D-Methionine-ABC transport, EC 7.4.2.j
   ATP [cytosol_0] + H2O [cytosol_0] + D-Methionine [extracellular_0] → H+ [cytosol_0] + Phosphate [cytosol_0] + ADP [cytosol_0] + D-Methionine [cytosol_0]
   Genes: (Annotated_BL225C.CDS.11128 or Annotated_BL225C.CDS.9850) and Annotated_BL225C.CDS.9851 and Annotated_BL225C.CDS.780

101. Dipeptide transport via ABC system (gly-pro-L), EC 3.A.1.5.-
   ATP [cytosol_0] + gly-pro-L [extracellular_0] + H2O [cytosol_0] → H+ [cytosol_0] + gly-pro-L [cytosol_0] + Phosphate [cytosol_0] + ADP [cytosol_0]
   Genes: (Annotated_BL225C.CDS.12043 or Annotated_BL225C.CDS.7484 or Annotated_BL225C.CDS.9370) or Annotated_BL225C.CDS.12531 or Annotated_BL225C.CDS.12529

102. allantoin transport in via proton symport
   Allantoin [extracellular_0] + H+ [extracellular_0] ⇌ Allantoin [cytosol_0] + H+ [cytosol_0]
   Genes: Annotated_BL225C.CDS.7541

103. hydrogenase (ubiquinone-8: 2 protons), EC 1.18.99.1
   2 H+ [cytosol_0] + Ubiquinone-8 [cytosol_0] + H2 [cytosol_0] → 2 H+ [extracellular_0] + Ubiquinol-8 [cytosol_0]
   Genes: Annotated_BL225C.CDS.194 and unknown genes

104. Fe3+-ABC transport, EC 3.6.3.30, 7.2.2.e
   fe3 [extracellular_0] + ATP [cytosol_0] + H2O [cytosol_0] → fe3 [cytosol_0] + H+ [cytosol_0] + Phosphate [cytosol_0] + ADP [cytosol_0]
   Genes: unknown gene

105. H2Ot5
   H2O [cytosol_0] → H2O [extracellular_0]
   Genes: unknown gene

106. CO2 transport via diffusion
   CO2 [extracellular_0] ⇌ CO2 [cytosol_0]
   Genes: unknown gene

107. O2 transport via diffusion
   O2 [extracellular_0] ⇌ O2 [cytosol_0]
   Genes: unknown gene

108. magnesium transport in/out via permease (no H+), EC 1.A.35.-.-
   Mg [cytosol_0] ⇌ Mg [extracellular_0]
   Genes: Annotated_BL225C.CDS.7588 or Annotated_BL225C.CDS.10803 or Annotated_BL225C.CDS.7631 or Annotated_BL225C.CDS.10560 or Annotated_BL225C.CDS.4643

109. magnesium transport via ABC system, EC 3.6.3.2, 7.2.2.m
   ATP [cytosol_0] + H2O [cytosol_0] + Mg [extracellular_0] → H+ [cytosol_0] + Phosphate [cytosol_0] + ADP [cytosol_0] + Mg [cytosol_0]
   Genes: unknown gene

110. Lysine/Cadaverine antiporter
   H+ [extracellular_0] + L-Lysine [extracellular_0] + Cadaverine [cytosol_0] ⇌ H+ [cytosol_0] + L-Lysine [cytosol_0] + Cadaverine [extracellular_0]
   Genes: Annotated_BL225C.CDS.11343 or Annotated_BL225C.CDS.11339

111. LYSt3r
   H+ [extracellular_0] + L-Lysine [cytosol_0] ⇌ H+ [cytosol_0] + L-Lysine [extracellular_0]
   Genes: Annotated_BL225C.CDS.9059

112. ZN2t4
   H+ [extracellular_0] + K+ [extracellular_0] + Zn2+ [cytosol_0] ⇌ H+ [cytosol_0] + K+ [cytosol_0] + Zn2+ [extracellular_0]
   Genes: Annotated_BL225C.CDS.8944

113. Zinc-ABC transport, EC 3.A.1.15.-, 7.2.2.s
   ATP [cytosol_0] + H2O [cytosol_0] + Zn2+ [extracellular_0] → H+ [cytosol_0] + Phosphate [cytosol_0] + ADP [cytosol_0] + Zn2+ [cytosol_0]
   Genes: Annotated_BL225C.CDS.8859 and Annotated_BL225C.CDS.8860 and Annotated_BL225C.CDS.8858

114. D-Ribose ABC transport, EC 3.6.3.17
   D-Ribose [extracellular_0] + ATP [cytosol_0] + H2O [cytosol_0] → H+ [cytosol_0] + D-Ribose [cytosol_0] + Phosphate [cytosol_0] + ADP [cytosol_0]
   Genes: (Annotated_BL225C.CDS.13036 or Annotated_BL225C.CDS.13071) and (Annotated_BL225C.CDS.10958 or Annotated_BL225C.CDS.12889 or Annotated_BL225C.CDS.12893) and (Annotated_BL225C.CDS.13033 or Annotated_BL225C.CDS.12477 or Annotated_BL225C.CDS.6411 or Annotated_BL225C.CDS.11042 or Annotated_BL225C.CDS.11043 or Annotated_BL225C.CDS.12894 or Annotated_BL225C.CDS.13555 or Annotated_BL225C.CDS.10956) and unknown gene

115. D-ribose transport out via ABC system, EC 3.A.1.2.-
   D-Ribose [cytosol_0] + ATP [cytosol_0] + H2O [cytosol_0] → H+ [cytosol_0] + D-Ribose [extracellular_0] + Phosphate [cytosol_0] + ADP [cytosol_0]
   Genes: (Annotated_BL225C.CDS.13036 or Annotated_BL225C.CDS.13071) and (Annotated_BL225C.CDS.10958 or Annotated_BL225C.CDS.12889 or Annotated_BL225C.CDS.12893) and (Annotated_BL225C.CDS.13033 or Annotated_BL225C.CDS.12477 or Annotated_BL225C.CDS.6411 or Annotated_BL225C.CDS.11042 or Annotated_BL225C.CDS.11043 or Annotated_BL225C.CDS.12894 or Annotated_BL225C.CDS.13555 or Annotated_BL225C.CDS.10956) and unknown gene

116. Copper transport via ABC system
   Cu2+ [extracellular_0] + ATP [cytosol_0] + H2O [cytosol_0] → Cu2+ [cytosol_0] + H+ [cytosol_0] + Phosphate [cytosol_0] + ADP [cytosol_0]
   Genes: Annotated_BL225C.CDS.11668 or Annotated_BL225C.CDS.12381 or Annotated_BL225C.CDS.11264 or Annotated_BL225C.CDS.10366 or Annotated_BL225C.CDS.11503 or Annotated_BL225C.CDS.10634 or Annotated_BL225C.CDS.11502

117. Copper export via ATPase, EC 3.6.3.-, 3.6.3.4, 3.A.3.-.-
   Cu2+ [cytosol_0] + ATP [cytosol_0] + H2O [cytosol_0] → Cu2+ [extracellular_0] + H+ [cytosol_0] + Phosphate [cytosol_0] + ADP [cytosol_0]
   Genes: Annotated_BL225C.CDS.11668 or Annotated_BL225C.CDS.12381 or Annotated_BL225C.CDS.11264 or Annotated_BL225C.CDS.10366 or Annotated_BL225C.CDS.11503 or Annotated_BL225C.CDS.10634 or Annotated_BL225C.CDS.11502